Nucleotide Metabolism in an organism that the file does not name
Subsystem of OptFlux repository model iAF692, a genome-scale metabolic model of an organism that the file does not name. It holds 7 reactions.
The model file names no subsystems; reactions are grouped by the subsystem or pathway that their identifiers have in BiGG, VMH, KEGG or MetaCyc, so a group may be only a fragment of its pathway.

1. dihydroorotic acid dehydrogenase f420
   S -Dihydroorotate + coenzyme ferredoxin 420-2 oxidized <=> coenzyme ferredoxin 420-2 reduced + Orotate  (cytosol)

2. adenylate kinase Inorganic triphosphate, EC 2.7.4.3
   AMP + Inorganic triphosphate <=> ADP + Diphosphate  (cytosol)

3. nucleoside-triphosphatase dATP
   dATP + H2O => dADP + H+ + Phosphate  (cytosol)

4. nucleoside-triphosphatase dCTP, EC 3.6.1.15
   dCTP + H2O => dCDP + H+ + Phosphate  (cytosol)

5. nucleoside-triphosphatase dUTP, EC 3.6.1.15, 3.6.1.39
   dUTP + H2O => dUDP + H+ + Phosphate  (cytosol)

6. nucleoside-triphosphatase dTTP, EC 3.6.1.39, 3.6.1.5
   dTTP + H2O => dTDP + H+ + Phosphate  (cytosol)

7. CTP synthase NH3, EC 6.3.4.2
   ATP + Ammonium + UTP => ADP + CTP + 2 H+ + Phosphate  (cytosol)